Metabolic pathways - Chlamydia trachomatis RC-L2(s)/46 (part 1 of 3)
KEGG pathway ctry01100
Organism: Chlamydia trachomatis RC-L2(s)/46 (Prokaryotes > Bacteria > Chlamydiota > Chlamydia)
Projected from a reference pathway through KEGG orthologs, so not all of it need apply to this organism.
Class: Pathway map

## Fatty acid biosynthesis, elongation (module M00083, complete in this genome)
Step 1: Acetyl-[acyl-carrier protein] + Malonyl-[acyl-carrier protein] <=> Acetoacetyl-[acp]. Acetyl-[acyl-carrier protein] + Malonyl-[acyl-carrier protein] <=> Acetoacetyl-[acp] + CO2 + Acyl-carrier protein (R04355, EC 2.3.1.179). Catalysed by 3-oxoacyl-[acyl-carrier-protein] synthase II: CTRC46_04090.
Step 2: Acetoacetyl-[acp] <=> (3R)-3-Hydroxybutanoyl-[acyl-carrier protein]. (3R)-3-Hydroxybutanoyl-[acyl-carrier protein] + NADP+ <=> Acetoacetyl-[acp] + NADPH + H+ (R04533, EC 1.1.1.100). Catalysed by 3-oxoacyl-[acyl-carrier protein] reductase: fabG (CTRC46_01225).
Step 3: (3R)-3-Hydroxybutanoyl-[acyl-carrier protein] <=> But-2-enoyl-[acyl-carrier protein]. (3R)-3-Hydroxybutanoyl-[acyl-carrier protein] <=> But-2-enoyl-[acyl-carrier protein] + H2O (R04428, EC 4.2.1.59). Catalysed by 3-hydroxyacyl-[acyl-carrier-protein] dehydratase: fabZ (CTRC46_02810).
Step 4: But-2-enoyl-[acyl-carrier protein] <=> Butyryl-[acp]. Butyryl-[acp] + NAD+ <=> But-2-enoyl-[acyl-carrier protein] + NADH + H+ (R04429, EC 1.3.1.9). Catalysed by enoyl-[acyl-carrier protein] reductase I: CTRC46_00540. Alternatively: Butyryl-[acp] + NADP+ <=> But-2-enoyl-[acyl-carrier protein] + NADPH + H+ (R04430, EC 1.3.1.10). Catalysed by enoyl-[acyl-carrier protein] reductase I: CTRC46_00540.
Step 5: Butyryl-[acp] + Malonyl-[acyl-carrier protein] <=> 3-Oxohexanoyl-[acp]. Butyryl-[acp] + Malonyl-[acyl-carrier protein] <=> 3-Oxohexanoyl-[acp] + CO2 + Acyl-carrier protein (R04952, EC 2.3.1.179). Catalysed by 3-oxoacyl-[acyl-carrier-protein] synthase II: CTRC46_04090.
Step 6: 3-Oxohexanoyl-[acp] <=> (3R)-3-Hydroxyhexanoyl-[acyl-carrier protein]. (3R)-3-Hydroxyhexanoyl-[acyl-carrier protein] + NADP+ <=> 3-Oxohexanoyl-[acp] + NADPH + H+ (R04953, EC 1.1.1.100). Catalysed by 3-oxoacyl-[acyl-carrier protein] reductase: fabG.
Step 7: (3R)-3-Hydroxyhexanoyl-[acyl-carrier protein] <=> trans-Hex-2-enoyl-[acp]. (3R)-3-Hydroxyhexanoyl-[acyl-carrier protein] <=> trans-Hex-2-enoyl-[acp] + H2O (R04954, EC 4.2.1.59). Catalysed by 3-hydroxyacyl-[acyl-carrier-protein] dehydratase: fabZ.
Step 8: trans-Hex-2-enoyl-[acp] <=> Hexanoyl-[acp]. Hexanoyl-[acp] + NAD+ <=> trans-Hex-2-enoyl-[acp] + NADH + H+ (R04955, EC 1.3.1.9). Catalysed by enoyl-[acyl-carrier protein] reductase I: CTRC46_00540. Alternatively: Hexanoyl-[acp] + NADP+ <=> trans-Hex-2-enoyl-[acp] + NADPH + H+ (R04956, EC 1.3.1.10). Catalysed by enoyl-[acyl-carrier protein] reductase I: CTRC46_00540.
Step 9: Hexanoyl-[acp] + Malonyl-[acyl-carrier protein] <=> 3-Oxooctanoyl-[acp]. Hexanoyl-[acp] + Malonyl-[acyl-carrier protein] <=> 3-Oxooctanoyl-[acp] + CO2 + Acyl-carrier protein (R04957, EC 2.3.1.179). Catalysed by 3-oxoacyl-[acyl-carrier-protein] synthase II: CTRC46_04090.
Step 10: 3-Oxooctanoyl-[acp] <=> (3R)-3-Hydroxyoctanoyl-[acyl-carrier protein]. (3R)-3-Hydroxyoctanoyl-[acyl-carrier protein] + NADP+ <=> 3-Oxooctanoyl-[acp] + NADPH + H+ (R04536, EC 1.1.1.100). Catalysed by 3-oxoacyl-[acyl-carrier protein] reductase: fabG.
Step 11: (3R)-3-Hydroxyoctanoyl-[acyl-carrier protein] <=> trans-Oct-2-enoyl-[acp]. (3R)-3-Hydroxyoctanoyl-[acyl-carrier protein] <=> trans-Oct-2-enoyl-[acp] + H2O (R04537, EC 4.2.1.59). Catalysed by 3-hydroxyacyl-[acyl-carrier-protein] dehydratase: fabZ.
Step 12: trans-Oct-2-enoyl-[acp] <=> Octanoyl-[acp]. Octanoyl-[acp] + NAD+ <=> trans-Oct-2-enoyl-[acp] + NADH + H+ (R04958, EC 1.3.1.9). Catalysed by enoyl-[acyl-carrier protein] reductase I: CTRC46_00540. Alternatively: Octanoyl-[acp] + NADP+ <=> trans-Oct-2-enoyl-[acp] + NADPH + H+ (R04959, EC 1.3.1.10). Catalysed by enoyl-[acyl-carrier protein] reductase I: CTRC46_00540.
Step 13: Octanoyl-[acp] + Malonyl-[acyl-carrier protein] <=> 3-Oxodecanoyl-[acp]. Octanoyl-[acp] + Malonyl-[acyl-carrier protein] <=> 3-Oxodecanoyl-[acp] + CO2 + Acyl-carrier protein (R04960, EC 2.3.1.179). Catalysed by 3-oxoacyl-[acyl-carrier-protein] synthase II: CTRC46_04090.
Step 14: 3-Oxodecanoyl-[acp] <=> (3R)-3-Hydroxydecanoyl-[acyl-carrier protein]. (3R)-3-Hydroxydecanoyl-[acyl-carrier protein] + NADP+ <=> 3-Oxodecanoyl-[acp] + NADPH (R04534, EC 1.1.1.100). Catalysed by 3-oxoacyl-[acyl-carrier protein] reductase: fabG.
Step 15: (3R)-3-Hydroxydecanoyl-[acyl-carrier protein] <=> trans-Dec-2-enoyl-[acp]. (3R)-3-Hydroxydecanoyl-[acyl-carrier protein] <=> trans-Dec-2-enoyl-[acp] + H2O (R04535, EC 4.2.1.59). Catalysed by 3-hydroxyacyl-[acyl-carrier-protein] dehydratase: fabZ.
Step 16: trans-Dec-2-enoyl-[acp] <=> Decanoyl-[acp]. Decanoyl-[acp] + NAD+ <=> trans-Dec-2-enoyl-[acp] + NADH + H+ (R04961, EC 1.3.1.9). Catalysed by enoyl-[acyl-carrier protein] reductase I: CTRC46_00540. Alternatively: Decanoyl-[acp] + NADP+ <=> trans-Dec-2-enoyl-[acp] + NADPH + H+ (R04962, EC 1.3.1.10). Catalysed by enoyl-[acyl-carrier protein] reductase I: CTRC46_00540.
Step 17: Decanoyl-[acp] + Malonyl-[acyl-carrier protein] <=> 3-Oxododecanoyl-[acp]. Decanoyl-[acp] + Malonyl-[acyl-carrier protein] <=> 3-Oxododecanoyl-[acp] + CO2 + Acyl-carrier protein (R04963, EC 2.3.1.179). Catalysed by 3-oxoacyl-[acyl-carrier-protein] synthase II: CTRC46_04090.
Step 18: 3-Oxododecanoyl-[acp] <=> (3R)-3-Hydroxydodecanoyl-[acyl-carrier protein]. (3R)-3-Hydroxydodecanoyl-[acyl-carrier protein] + NADP+ <=> 3-Oxododecanoyl-[acp] + NADPH + H+ (R04964, EC 1.1.1.100). Catalysed by 3-oxoacyl-[acyl-carrier protein] reductase: fabG.
Step 19: (3R)-3-Hydroxydodecanoyl-[acyl-carrier protein] <=> trans-Dodec-2-enoyl-[acp]. (3R)-3-Hydroxydodecanoyl-[acyl-carrier protein] <=> trans-Dodec-2-enoyl-[acp] + H2O (R04965, EC 4.2.1.59). Catalysed by 3-hydroxyacyl-[acyl-carrier-protein] dehydratase: fabZ.
Step 20: trans-Dodec-2-enoyl-[acp] <=> Dodecanoyl-[acyl-carrier protein]. Dodecanoyl-[acyl-carrier protein] + NAD+ <=> trans-Dodec-2-enoyl-[acp] + NADH + H+ (R04724, EC 1.3.1.9). Catalysed by enoyl-[acyl-carrier protein] reductase I: CTRC46_00540. Alternatively: Dodecanoyl-[acyl-carrier protein] + NADP+ <=> trans-Dodec-2-enoyl-[acp] + NADPH + H+ (R04725, EC 1.3.1.10). Catalysed by enoyl-[acyl-carrier protein] reductase I: CTRC46_00540.
Step 21: Dodecanoyl-[acyl-carrier protein] + Malonyl-[acyl-carrier protein] <=> 3-Oxotetradecanoyl-[acp]. Dodecanoyl-[acyl-carrier protein] + Malonyl-[acyl-carrier protein] <=> 3-Oxotetradecanoyl-[acp] + CO2 + Acyl-carrier protein (R04726, EC 2.3.1.179). Catalysed by 3-oxoacyl-[acyl-carrier-protein] synthase II: CTRC46_04090.
Step 22: 3-Oxotetradecanoyl-[acp] <=> (3R)-3-Hydroxytetradecanoyl-[acyl-carrier protein]. (3R)-3-Hydroxytetradecanoyl-[acyl-carrier protein] + NADP+ <=> 3-Oxotetradecanoyl-[acp] + NADPH + H+ (R04566, EC 1.1.1.100). Catalysed by 3-oxoacyl-[acyl-carrier protein] reductase: fabG.
Step 23: (3R)-3-Hydroxytetradecanoyl-[acyl-carrier protein] <=> trans-Tetradec-2-enoyl-[acp]. (3R)-3-Hydroxytetradecanoyl-[acyl-carrier protein] <=> trans-Tetradec-2-enoyl-[acp] + H2O (R04568, EC 4.2.1.59). Catalysed by 3-hydroxyacyl-[acyl-carrier-protein] dehydratase: fabZ.
Step 24: trans-Tetradec-2-enoyl-[acp] <=> Tetradecanoyl-[acp]. Tetradecanoyl-[acp] + NAD+ <=> trans-Tetradec-2-enoyl-[acp] + NADH + H+ (R04966, EC 1.3.1.9). Catalysed by enoyl-[acyl-carrier protein] reductase I: CTRC46_00540. Alternatively: Tetradecanoyl-[acp] + NADP+ <=> trans-Tetradec-2-enoyl-[acp] + NADPH + H+ (R04967, EC 1.3.1.10). Catalysed by enoyl-[acyl-carrier protein] reductase I: CTRC46_00540.
Step 25: Tetradecanoyl-[acp] + Malonyl-[acyl-carrier protein] <=> 3-Oxohexadecanoyl-[acp]. Tetradecanoyl-[acp] + Malonyl-[acyl-carrier protein] <=> 3-Oxohexadecanoyl-[acp] + CO2 + Acyl-carrier protein (R04968, EC 2.3.1.179). Catalysed by 3-oxoacyl-[acyl-carrier-protein] synthase II: CTRC46_04090.
Step 26: 3-Oxohexadecanoyl-[acp] <=> (3R)-3-Hydroxypalmitoyl-[acyl-carrier protein]. (3R)-3-Hydroxypalmitoyl-[acyl-carrier protein] + NADP+ <=> 3-Oxohexadecanoyl-[acp] + NADPH + H+ (R04543, EC 1.1.1.100). Catalysed by 3-oxoacyl-[acyl-carrier protein] reductase: fabG.
Step 27: (3R)-3-Hydroxypalmitoyl-[acyl-carrier protein] <=> trans-Hexadec-2-enoyl-[acp]. (3R)-3-Hydroxypalmitoyl-[acyl-carrier protein] <=> trans-Hexadec-2-enoyl-[acp] + H2O (R04544, EC 4.2.1.59). Catalysed by 3-hydroxyacyl-[acyl-carrier-protein] dehydratase: fabZ.
Step 28: trans-Hexadec-2-enoyl-[acp] <=> Hexadecanoyl-[acp]. Hexadecanoyl-[acp] + NAD+ <=> trans-Hexadec-2-enoyl-[acp] + NADH + H+ (R04969, EC 1.3.1.9). Catalysed by enoyl-[acyl-carrier protein] reductase I: CTRC46_00540. Alternatively: Hexadecanoyl-[acp] + NADP+ <=> trans-Hexadec-2-enoyl-[acp] + NADPH + H+ (R04970, EC 1.3.1.10). Catalysed by enoyl-[acyl-carrier protein] reductase I: CTRC46_00540.

## Pentose phosphate pathway (Pentose phosphate cycle) (module M00004, complete in this genome)
Step 1: beta-D-Glucose 6-phosphate <=> D-Glucono-1,5-lactone 6-phosphate. beta-D-Glucose 6-phosphate + NADP+ <=> D-Glucono-1,5-lactone 6-phosphate + NADPH + H+ (R02736, EC 1.1.1.363, 1.1.1.49). Catalysed by glucose-6-phosphate 1-dehydrogenase: CTRC46_00960. Alternatively: beta-D-Glucose 6-phosphate + NAD+ <=> D-Glucono-1,5-lactone 6-phosphate + NADH + H+ (R10907, EC 1.1.1.363). Catalysed by glucose-6-phosphate 1-dehydrogenase: CTRC46_00960.
Step 2: D-Glucono-1,5-lactone 6-phosphate <=> 6-Phospho-D-gluconate. D-Glucono-1,5-lactone 6-phosphate + H2O <=> 6-Phospho-D-gluconate (R02035, EC 3.1.1.31). Catalysed by 6-phosphogluconolactonase: CTRC46_00965.
Step 3: 6-Phospho-D-gluconate <=> D-Ribulose 5-phosphate. 6-Phospho-D-gluconate + NADP+ <=> D-Ribulose 5-phosphate + CO2 + NADPH + H+ (R01528, EC 1.1.1.44). Catalysed by 6-phosphogluconate dehydrogenase: CTRC46_00335. Alternatively: 6-Phospho-D-gluconate + NAD+ <=> D-Ribulose 5-phosphate + CO2 + NADH + H+ (R10221, EC 1.1.1.343). Catalysed by 6-phosphogluconate dehydrogenase: CTRC46_00335.
Step 4: D-Ribulose 5-phosphate <=> D-Xylulose 5-phosphate (R01529, EC 5.1.3.1). Catalysed by ribulose-phosphate 3-epimerase: CTRC46_00635.
Step 5: From the product of step 3: D-Ribulose 5-phosphate <=> D-Ribose 5-phosphate. D-Ribose 5-phosphate <=> D-Ribulose 5-phosphate (R01056, EC 5.3.1.6). Catalysed by ribose 5-phosphate isomerase A: CTRC46_01100.
Step 6: D-Ribose 5-phosphate + D-Xylulose 5-phosphate <=> Sedoheptulose 7-phosphate + D-Glyceraldehyde 3-phosphate. Sedoheptulose 7-phosphate + D-Glyceraldehyde 3-phosphate <=> D-Ribose 5-phosphate + D-Xylulose 5-phosphate (R01641, EC 2.2.1.1). Catalysed by transketolase: CTRC46_03985.
Step 7: Sedoheptulose 7-phosphate + D-Glyceraldehyde 3-phosphate <=> D-Erythrose 4-phosphate + D-Fructose 6-phosphate (R08575, EC 2.2.1.2). Catalysed by transaldolase: CTRC46_01605.
Step 8: D-Erythrose 4-phosphate + D-Xylulose 5-phosphate <=> D-Fructose 6-phosphate + D-Glyceraldehyde 3-phosphate. D-Fructose 6-phosphate + D-Glyceraldehyde 3-phosphate <=> D-Erythrose 4-phosphate + D-Xylulose 5-phosphate (R01067, EC 2.2.1.1). Catalysed by transketolase: CTRC46_03985.
Step 9: D-Fructose 6-phosphate <=> alpha-D-Glucose 6-phosphate. alpha-D-Glucose 6-phosphate <=> D-Fructose 6-phosphate (R13199, EC 5.3.1.9). Catalysed by glucose-6-phosphate isomerase: pgi (CTRC46_01975).
Step 10: alpha-D-Glucose 6-phosphate <=> beta-D-Glucose 6-phosphate (R02739, EC 5.3.1.9). Catalysed by glucose-6-phosphate isomerase: pgi.

## Heme biosynthesis, plants and bacteria, glutamate => heme (module M00121, complete in this genome)
Step 1: L-Glutamate <=> L-Glutamyl-tRNA(Glu). tRNA(Glu) + L-Glutamate + ATP <=> L-Glutamyl-tRNA(Glu) + Diphosphate + AMP (R05578, EC 6.1.1.17). Catalysed by glutamyl-tRNA synthetase: gltX (CTRC46_02335).
Step 2: L-Glutamyl-tRNA(Glu) <=> (S)-4-Amino-5-oxopentanoate. L-Glutamyl-tRNA(Glu) + NADPH + H+ <=> (S)-4-Amino-5-oxopentanoate + tRNA(Glu) + NADP+ (R04109, EC 1.2.1.70). Catalysed by glutamyl-tRNA reductase: hemA (CTRC46_03505).
Step 3: (S)-4-Amino-5-oxopentanoate <=> 5-Aminolevulinate. 5-Aminolevulinate <=> (S)-4-Amino-5-oxopentanoate (R02272, EC 5.4.3.8). Catalysed by glutamate-1-semialdehyde 2,1-aminomutase: CTRC46_01085.
Step 4: 5-Aminolevulinate <=> Porphobilinogen. 2 5-Aminolevulinate <=> Porphobilinogen + 2 H2O (R00036, EC 4.2.1.24). Catalysed by porphobilinogen synthase: CTRC46_03340.
Step 5: Porphobilinogen <=> Hydroxymethylbilane. 4 Porphobilinogen + H2O <=> Hydroxymethylbilane + 4 Ammonia (R00084, EC 2.5.1.61). Catalysed by hydroxymethylbilane synthase: CTRC46_01540.
Step 6: Hydroxymethylbilane <=> Uroporphyrinogen III. Hydroxymethylbilane <=> Uroporphyrinogen III + H2O (R03165, EC 4.2.1.75). Catalysed by uroporphyrinogen-III synthase: hemD (CTRC46_02270).
Step 7: Uroporphyrinogen III <=> Coproporphyrinogen III. Uroporphyrinogen III <=> Coproporphyrinogen III + 4 CO2 (R03197, EC 4.1.1.37). Catalysed by uroporphyrinogen decarboxylase: hemE (CTRC46_03965).
Step 8: Coproporphyrinogen III <=> Protoporphyrinogen IX. Coproporphyrinogen III + 2 S-Adenosyl-L-methionine <=> Protoporphyrinogen IX + 2 CO2 + 2 L-Methionine + 2 5'-Deoxyadenosine (R06895, EC 1.3.98.3). Catalysed by oxygen-independent coproporphyrinogen III oxidase: CTRC46_03960.
Step 9: Protoporphyrinogen IX <=> Protoporphyrin. Protoporphyrinogen IX + 3 Oxygen <=> Protoporphyrin + 3 Hydrogen peroxide (R03222, EC 1.3.3.4). Catalysed by protoporphyrinogen/coproporphyrinogen III oxidase: CTRC46_03955.
Step 10: Protoporphyrin <=> Heme. Protoporphyrin + Fe2+ <=> Heme + 2 H+ (R00310, EC 4.98.1.1). Catalysed by protoporphyrin/coproporphyrin ferrochelatase: hemH (CTRC46_02565).

## Tetrahydrofolate biosynthesis, mediated by ribA and trpF, GTP => THF (module M00840, complete in this genome)
Step 1: GTP <=> 2,5-Diamino-6-(5-phospho-D-ribosylamino)pyrimidin-4(3H)-one. GTP + 4 H2O <=> Formate + 2,5-Diamino-6-(5-phospho-D-ribosylamino)pyrimidin-4(3H)-one + 2 Orthophosphate (R00425, EC 3.5.4.25). Catalysed by 3,4-dihydroxy 2-butanone 4-phosphate synthase / GTP cyclohydrolase II: CTRC46_03880.
Step 2: 2,5-Diamino-6-(5-phospho-D-ribosylamino)pyrimidin-4(3H)-one <=> Dihydroneopterin phosphate. 2,5-Diamino-6-(5-phospho-D-ribosylamino)pyrimidin-4(3H)-one <=> Dihydroneopterin phosphate + H2O (R11072, EC 4.2.1.160). Catalysed by 2,5-diamino-6-(5-phospho-D-ribosylamino)pyrimidin-4(3H)-one isomerase/dehydratase: CTRC46_01695.
Step 3: Dihydroneopterin phosphate <=> 7,8-Dihydroneopterin. Reaction R04621. No gene is listed for this step.
Step 4: 7,8-Dihydroneopterin <=> 6-(Hydroxymethyl)-7,8-dihydropterin. 7,8-Dihydroneopterin <=> Glycolaldehyde + 6-(Hydroxymethyl)-7,8-dihydropterin (R03504, EC 4.1.2.25). Catalysed by 7,8-dihydroneopterin aldolase/epimerase/oxygenase: CTRC46_03240.
Step 5: 6-(Hydroxymethyl)-7,8-dihydropterin <=> 6-Hydroxymethyl-7,8-dihydropterin diphosphate. ATP + 6-(Hydroxymethyl)-7,8-dihydropterin <=> AMP + 6-Hydroxymethyl-7,8-dihydropterin diphosphate (R03503, EC 2.7.6.3). Catalysed by 2-amino-4-hydroxy-6-hydroxymethyldihydropteridine diphosphokinase / dihydropteroate synthase: CTRC46_03235.
Step 6: From the product of step 4: 6-(Hydroxymethyl)-7,8-dihydropterin <=> Dihydropteroate. 6-(Hydroxymethyl)-7,8-dihydropterin + 4-Aminobenzoate <=> Dihydropteroate + H2O (R03066, EC 2.5.1.15). Catalysed by 2-amino-4-hydroxy-6-hydroxymethyldihydropteridine diphosphokinase / dihydropteroate synthase: CTRC46_03235.
Step 7: From the product of step 5: 6-Hydroxymethyl-7,8-dihydropterin diphosphate <=> Dihydropteroate. 6-Hydroxymethyl-7,8-dihydropterin diphosphate + 4-Aminobenzoate <=> Diphosphate + Dihydropteroate (R03067, EC 2.5.1.15). Catalysed by 2-amino-4-hydroxy-6-hydroxymethyldihydropteridine diphosphokinase / dihydropteroate synthase: CTRC46_03235.
Step 8: Dihydropteroate <=> Dihydrofolate. ATP + Dihydropteroate + L-Glutamate <=> ADP + Orthophosphate + Dihydrofolate (R02237, EC 6.3.2.12, 6.3.2.17). Catalysed by dihydrofolate synthase / folylpolyglutamate synthase: CTRC46_03225.
Step 9: Dihydrofolate <=> Tetrahydrofolate. Tetrahydrofolate + NAD+ <=> Dihydrofolate + NADH + H+ (R00936, EC 1.5.1.3). Catalysed by dihydrofolate reductase: CTRC46_03230. Alternatively: Tetrahydrofolate + NADP+ <=> Dihydrofolate + NADPH + H+ (R00939, EC 1.5.1.3). Catalysed by dihydrofolate reductase: CTRC46_03230.

## Deoxyribonucleotide biosynthesis, ADP/GDP/CDP/UDP => dATP/dGTP/dCTP/dUTP (module M00053, complete in this genome)
Step 1: ADP <=> dADP. dADP + Thioredoxin disulfide + H2O <=> Thioredoxin + ADP (R02017, EC 1.17.4.1). Catalysed by ribonucleoside-diphosphate reductase alpha chain: CTRC46_04420; ribonucleoside-diphosphate reductase beta chain: CTRC46_04425.
Step 2: dADP <=> dATP. ATP + dADP <=> ADP + dATP (R01137, EC 2.7.4.6). Catalysed by nucleoside-diphosphate kinase: ndk (CTRC46_02650).
Step 3: New starting compound: GDP <=> dGDP. dGDP + Thioredoxin disulfide + H2O <=> GDP + Thioredoxin (R02019, EC 1.17.4.1). Catalysed by ribonucleoside-diphosphate reductase alpha chain: CTRC46_04420; ribonucleoside-diphosphate reductase beta chain: CTRC46_04425.
Step 4: dGDP <=> dGTP. ATP + dGDP <=> ADP + dGTP (R01857, EC 2.7.4.6). Catalysed by nucleoside-diphosphate kinase: ndk.
Step 5: New starting compound: CDP <=> dCDP. dCDP + Thioredoxin disulfide + H2O <=> Thioredoxin + CDP (R02024, EC 1.17.4.1). Catalysed by ribonucleoside-diphosphate reductase alpha chain: CTRC46_04420; ribonucleoside-diphosphate reductase beta chain: CTRC46_04425.
Step 6: dCDP <=> dCTP. ATP + dCDP <=> ADP + dCTP (R02326, EC 2.7.4.6). Catalysed by nucleoside-diphosphate kinase: ndk.
Step 7: New starting compound: UDP <=> dUDP. dUDP + Thioredoxin disulfide + H2O <=> Thioredoxin + UDP (R02018, EC 1.17.4.1). Catalysed by ribonucleoside-diphosphate reductase alpha chain: CTRC46_04420; ribonucleoside-diphosphate reductase beta chain: CTRC46_04425.
Step 8: dUDP <=> dUTP. ATP + dUDP <=> ADP + dUTP (R02331, EC 2.7.4.6). Catalysed by nucleoside-diphosphate kinase: ndk.

## Shikimate pathway, phosphoenolpyruvate + erythrose-4P => chorismate (module M00022, complete in this genome)
Step 1: Phosphoenolpyruvate + D-Erythrose 4-phosphate <=> 2-Dehydro-3-deoxy-D-arabino-heptonate 7-phosphate. Phosphoenolpyruvate + D-Erythrose 4-phosphate + H2O <=> 2-Dehydro-3-deoxy-D-arabino-heptonate 7-phosphate + Orthophosphate (R01826, EC 2.5.1.54). Catalysed by 3-deoxy-7-phosphoheptulonate synthase: CTRC46_01995.
Step 2: 2-Dehydro-3-deoxy-D-arabino-heptonate 7-phosphate <=> 3-Dehydroquinate. 2-Dehydro-3-deoxy-D-arabino-heptonate 7-phosphate <=> 3-Dehydroquinate + Orthophosphate (R03083, EC 4.2.3.4). Catalysed by 3-dehydroquinate synthase: aroB (CTRC46_01930).
Step 3: 3-Dehydroquinate <=> 3-Dehydroshikimate. 3-Dehydroquinate <=> 3-Dehydroshikimate + H2O (R03084, EC 4.2.1.10). Catalysed by 3-dehydroquinate dehydratase / shikimate dehydrogenase: aroDE (CTRC46_01935).
Step 4: 3-Dehydroshikimate <=> Shikimate. Shikimate + NADP+ <=> 3-Dehydroshikimate + NADPH + H+ (R02413, EC 1.1.1.25). Catalysed by 3-dehydroquinate dehydratase / shikimate dehydrogenase: aroDE.
Step 5: Shikimate <=> Shikimate 3-phosphate. ATP + Shikimate <=> ADP + Shikimate 3-phosphate (R02412, EC 2.7.1.71). Catalysed by shikimate kinase: CTRC46_01920.
Step 6: Shikimate 3-phosphate <=> 5-O-(1-Carboxyvinyl)-3-phosphoshikimate. Phosphoenolpyruvate + Shikimate 3-phosphate <=> Orthophosphate + 5-O-(1-Carboxyvinyl)-3-phosphoshikimate (R03460, EC 2.5.1.19). Catalysed by 3-phosphoshikimate 1-carboxyvinyltransferase: CTRC46_01915.
Step 7: 5-O-(1-Carboxyvinyl)-3-phosphoshikimate <=> Chorismate. 5-O-(1-Carboxyvinyl)-3-phosphoshikimate <=> Chorismate + Orthophosphate (R01714, EC 4.2.3.5). Catalysed by chorismate synthase: CTRC46_01925.

## Glycolysis, core module involving three-carbon compounds (module M00002, complete in this genome)
Step 1: Glycerone phosphate <=> D-Glyceraldehyde 3-phosphate. D-Glyceraldehyde 3-phosphate <=> Glycerone phosphate (R01015, EC 5.3.1.1). Catalysed by triosephosphate isomerase (TIM): tpiA (CTRC46_01700).
Step 2: D-Glyceraldehyde 3-phosphate <=> 3-Phospho-D-glyceroyl phosphate. D-Glyceraldehyde 3-phosphate + Orthophosphate + NAD+ <=> 3-Phospho-D-glyceroyl phosphate + NADH + H+ (R01061, EC 1.2.1.12). Catalysed by glyceraldehyde 3-phosphate dehydrogenase (phosphorylating): CTRC46_02675.
Step 3: 3-Phospho-D-glyceroyl phosphate <=> 3-Phospho-D-glycerate. ATP + 3-Phospho-D-glycerate <=> ADP + 3-Phospho-D-glyceroyl phosphate (R01512, EC 2.7.2.3). Catalysed by phosphoglycerate kinase: pgk (CTRC46_03670).
Step 4: 3-Phospho-D-glycerate <=> 2-Phospho-D-glycerate. 2-Phospho-D-glycerate <=> 3-Phospho-D-glycerate (R01518, EC 5.4.2.11). Catalysed by 2,3-bisphosphoglycerate-dependent phosphoglycerate mutase: CTRC46_03830.
Step 5: 2-Phospho-D-glycerate <=> Phosphoenolpyruvate. 2-Phospho-D-glycerate <=> Phosphoenolpyruvate + H2O (R00658, EC 4.2.1.11). Catalysed by enolase 1/2/3: eno (CTRC46_03090).
Step 6: Phosphoenolpyruvate <=> Pyruvate. ATP + Pyruvate <=> ADP + Phosphoenolpyruvate (R00200, EC 2.7.1.40). Catalysed by pyruvate kinase: CTRC46_01725.

## Pyrimidine ribonucleotide biosynthesis, UMP => UDP/UTP,CDP/CTP (module M00052, complete in this genome)
Step 1: UMP <=> UDP. ATP + UMP <=> ADP + UDP (R00158, EC 2.7.4.22). Catalysed by uridylate kinase: pyrH (CTRC46_03590).
Step 2: UDP <=> UTP. ATP + UDP <=> ADP + UTP (R00156, EC 2.7.4.6). Catalysed by nucleoside-diphosphate kinase: ndk.
Step 3: UTP <=> CTP. ATP + UTP + Ammonia <=> ADP + Orthophosphate + CTP (R00571, EC 6.3.4.2). Catalysed by CTP synthase: pyrG (CTRC46_00950). Alternatively: ATP + UTP + L-Glutamine + H2O <=> ADP + Orthophosphate + CTP + L-Glutamate (R00573, EC 6.3.4.2). Catalysed by CTP synthase: pyrG.
Step 4: CTP <=> CDP. ATP + CDP <=> ADP + CTP (R00570, EC 2.7.4.6). Catalysed by nucleoside-diphosphate kinase: ndk.

## Fatty acid biosynthesis, initiation (module M00082, complete in this genome)
Step 1: Acetyl-CoA <=> Malonyl-CoA. ATP + Acetyl-CoA + HCO3- <=> ADP + Orthophosphate + Malonyl-CoA (R00742, EC 6.4.1.2). Catalysed by acetyl-CoA carboxylase, biotin carboxylase subunit: CTRC46_00650; acetyl-CoA carboxylase carboxyl transferase subunit alpha: CTRC46_01365; acetyl-CoA carboxylase carboxyl transferase subunit beta: CTRC46_01510; acetyl-CoA carboxylase biotin carboxyl carrier protein: CTRC46_00645.
Step 2: Malonyl-CoA <=> Malonyl-[acyl-carrier protein]. Malonyl-CoA + Acyl-carrier protein <=> CoA + Malonyl-[acyl-carrier protein] (R01626, EC 2.3.1.39). Catalysed by [acyl-carrier-protein] S-malonyltransferase: CTRC46_01230.
Step 3: From the substrate of step 1: Acetyl-CoA <=> Acetyl-[acyl-carrier protein]. Reaction R01624. No gene is listed for this step.
Step 4: Acetyl-[acyl-carrier protein] + Malonyl-[acyl-carrier protein] <=> Acetoacetyl-[acp]. Reaction R04355 (CTRC46_04090), as in step 1 of module M00083.
- Alternative to steps 3-4: Acetyl-CoA + Malonyl-[acyl-carrier protein] <=> Acetoacetyl-[acp]. Acetyl-CoA + Malonyl-[acyl-carrier protein] <=> Acetoacetyl-[acp] + CoA + CO2 (R10707, EC 2.3.1.180). Catalysed by 3-oxoacyl-[acyl-carrier-protein] synthase III: CTRC46_01235.

## UDP-GlcNAc biosynthesis, prokaryotes, Fru-6P => UDP-GlcNAc (module M00909, complete in this genome)
Step 1: D-Fructose 6-phosphate <=> D-Glucosamine 6-phosphate. L-Glutamine + D-Fructose 6-phosphate <=> L-Glutamate + D-Glucosamine 6-phosphate (R00768, EC 2.6.1.16). Catalysed by glutamine---fructose-6-phosphate transaminase (isomerizing): CTRC46_04360.
Step 2: D-Glucosamine 6-phosphate <=> alpha-D-Glucosamine 1-phosphate. alpha-D-Glucosamine 1-phosphate <=> D-Glucosamine 6-phosphate (R02060, EC 5.4.2.10). Catalysed by phosphoglucosamine mutase: glmM (CTRC46_04355).
Step 3: alpha-D-Glucosamine 1-phosphate <=> N-Acetyl-alpha-D-glucosamine 1-phosphate. Acetyl-CoA + alpha-D-Glucosamine 1-phosphate <=> CoA + N-Acetyl-alpha-D-glucosamine 1-phosphate (R05332, EC 2.3.1.157). Catalysed by glucosamine-1-phosphate N-acetyltransferase: CTRC46_03320.
Step 4: N-Acetyl-alpha-D-glucosamine 1-phosphate <=> UDP-N-acetyl-alpha-D-glucosamine. UTP + N-Acetyl-alpha-D-glucosamine 1-phosphate <=> Diphosphate + UDP-N-acetyl-alpha-D-glucosamine (R00416, EC 2.7.7.23). Catalysed by UDP-N-acetylglucosamine/UDP-N-acetylgalactosamine diphosphorylase: CTRC46_03785.

## Phosphatidylethanolamine (PE) biosynthesis, PA => PS => PE (module M00093, complete in this genome)
Step 1: Phosphatidate <=> CDP-diacylglycerol. CTP + Phosphatidate <=> Diphosphate + CDP-diacylglycerol (R01799, EC 2.7.7.41). Catalysed by phosphatidate cytidylyltransferase: CTRC46_02375.
Step 2: CDP-diacylglycerol <=> Phosphatidylserine. CDP-diacylglycerol + L-Serine <=> CMP + Phosphatidylserine (R01800, EC 2.7.8.8). Catalysed by CDP-diacylglycerol---serine O-phosphatidyltransferase: CTRC46_04415.
Step 3: Phosphatidylserine <=> Phosphatidylethanolamine. Phosphatidylserine <=> Phosphatidylethanolamine + CO2 (R02055, EC 4.1.1.65). Catalysed by phosphatidylserine decarboxylase: CTRC46_03700.

## Glycogen biosynthesis, glucose-1P => glycogen/starch (module M00854, complete in this genome)
Step 1: D-Glucose 1-phosphate <=> UDP-glucose. Reaction R00289. No gene is listed for this step.
Step 2: UDP-glucose <=> Amylose. Reaction R00292. No gene is listed for this step.
Step 3: From the substrate of step 1: D-Glucose 1-phosphate <=> ADP-glucose. ATP + D-Glucose 1-phosphate <=> Diphosphate + ADP-glucose (R00948, EC 2.7.7.27). Catalysed by glucose-1-phosphate adenylyltransferase: CTRC46_02585.
Step 4: ADP-glucose <=> Amylose. ADP-glucose + Amylose <=> ADP + Amylose (R02421, EC 2.4.1.21). Catalysed by starch synthase: glgA (CTRC46_04245).
Step 5: Amylose <=> Starch (R02110, EC 2.4.1.18). Catalysed by 1,4-alpha-glucan branching enzyme: CTRC46_04655.

## Reductive pentose phosphate cycle (Calvin cycle) (module M00165, partly present)
Step 1: CO2 + D-Ribulose 1,5-bisphosphate <=> 3-Phospho-D-glycerate. Reaction R00024. No gene is listed for this step.
Step 2: 3-Phospho-D-glycerate <=> 3-Phospho-D-glyceroyl phosphate. Reaction R01512 (pgk), as in step 3 of module M00002.
Step 3: 3-Phospho-D-glyceroyl phosphate <=> D-Glyceraldehyde 3-phosphate. Reaction R01061 (CTRC46_02675), as in step 2 of module M00002.
Step 4: D-Glyceraldehyde 3-phosphate <=> Glycerone phosphate. Reaction R01015 (tpiA), as in step 1 of module M00002.
Step 5: D-Glyceraldehyde 3-phosphate + Glycerone phosphate <=> D-Fructose 1,6-bisphosphate. D-Fructose 1,6-bisphosphate <=> Glycerone phosphate + D-Glyceraldehyde 3-phosphate (R01068, EC 4.1.2.13). Catalysed by fructose-bisphosphate aldolase, class I: CTRC46_01110.
Step 6: D-Fructose 1,6-bisphosphate <=> D-Fructose 6-phosphate. Reaction R00762. No gene is listed for this step.
Step 7: D-Fructose 6-phosphate + D-Glyceraldehyde 3-phosphate <=> D-Erythrose 4-phosphate + D-Xylulose 5-phosphate. Reaction R01067 (CTRC46_03985), as in step 8 of module M00004.
Step 8: D-Erythrose 4-phosphate + Glycerone phosphate <=> Sedoheptulose 1,7-bisphosphate. Sedoheptulose 1,7-bisphosphate <=> Glycerone phosphate + D-Erythrose 4-phosphate (R01829, EC 4.1.2.13). Catalysed by fructose-bisphosphate aldolase, class I: CTRC46_01110.
Step 9: From the product of step 7: D-Erythrose 4-phosphate + D-Fructose 6-phosphate <=> Sedoheptulose 7-phosphate + D-Glyceraldehyde 3-phosphate. Reaction R08575 (CTRC46_01605), as in step 7 of module M00004.
Step 10: From the product of step 8: Sedoheptulose 1,7-bisphosphate <=> Sedoheptulose 7-phosphate. Reaction R01845. No gene is listed for this step.
Step 11: Sedoheptulose 7-phosphate + D-Glyceraldehyde 3-phosphate <=> D-Ribose 5-phosphate + D-Xylulose 5-phosphate. Reaction R01641 (CTRC46_03985), as in step 6 of module M00004.
Step 12: D-Ribose 5-phosphate <=> D-Ribulose 5-phosphate. Reaction R01056 (CTRC46_01100), as in step 5 of module M00004.
Step 13: From the product of step 11: D-Xylulose 5-phosphate <=> D-Ribulose 5-phosphate. Reaction R01529 (CTRC46_00635), as in step 4 of module M00004.
Step 14: D-Ribulose 5-phosphate <=> D-Ribulose 1,5-bisphosphate. Reaction R01523. No gene is listed for this step.

## Riboflavin biosynthesis, plants and bacteria, GTP => riboflavin/FMN/FAD (module M00125, partly present)
Step 1: GTP <=> 2,5-Diamino-6-(5-phospho-D-ribosylamino)pyrimidin-4(3H)-one. Reaction R00425 (CTRC46_03880), as in step 1 of module M00840.
Step 2: 2,5-Diamino-6-(5-phospho-D-ribosylamino)pyrimidin-4(3H)-one <=> 5-Amino-6-(5'-phosphoribosylamino)uracil. 2,5-Diamino-6-(5-phospho-D-ribosylamino)pyrimidin-4(3H)-one + H2O <=> 5-Amino-6-(5'-phosphoribosylamino)uracil + Ammonia (R03459, EC 3.5.4.26). Catalysed by diaminohydroxyphosphoribosylaminopyrimidine deaminase / 5-amino-6-(5-phosphoribosylamino)uracil reductase: CTRC46_03875.
Step 3: 5-Amino-6-(5'-phosphoribosylamino)uracil <=> 5-Amino-6-(5'-phospho-D-ribitylamino)uracil. 5-Amino-6-(5'-phospho-D-ribitylamino)uracil + NADP+ <=> 5-Amino-6-(5'-phosphoribosylamino)uracil + NADPH + H+ (R03458, EC 1.1.1.193). Catalysed by diaminohydroxyphosphoribosylaminopyrimidine deaminase / 5-amino-6-(5-phosphoribosylamino)uracil reductase: CTRC46_03875.
Step 4: 5-Amino-6-(5'-phospho-D-ribitylamino)uracil <=> 5-Amino-6-(1-D-ribitylamino)uracil. Reaction R07280. No gene is listed for this step.
Step 5: New starting compound: D-Ribulose 5-phosphate <=> L-3,4-Dihydroxybutan-2-one 4-phosphate. D-Ribulose 5-phosphate <=> L-3,4-Dihydroxybutan-2-one 4-phosphate + Formate (R07281, EC 4.1.99.12). Catalysed by 3,4-dihydroxy 2-butanone 4-phosphate synthase / GTP cyclohydrolase II: CTRC46_03880.
Step 6: 5-Amino-6-(1-D-ribitylamino)uracil + L-3,4-Dihydroxybutan-2-one 4-phosphate <=> 6,7-Dimethyl-8-(D-ribityl)lumazine. 5-Amino-6-(1-D-ribitylamino)uracil + L-3,4-Dihydroxybutan-2-one 4-phosphate <=> 6,7-Dimethyl-8-(D-ribityl)lumazine + 2 H2O + Orthophosphate (R04457, EC 2.5.1.78). Catalysed by 6,7-dimethyl-8-ribityllumazine synthase: ribH (CTRC46_03885).
Step 7: 6,7-Dimethyl-8-(D-ribityl)lumazine <=> Riboflavin. 2 6,7-Dimethyl-8-(D-ribityl)lumazine <=> Riboflavin + 5-Amino-6-(1-D-ribitylamino)uracil (R00066, EC 2.5.1.9). Catalysed by riboflavin synthase: CTRC46_02115.
